A KEGG organism pathway
Organism: Desulfotalea psychrophila (Prokaryotes > Bacteria > Thermodesulfobacteriota > Desulfotalea)
The steps and any description are KEGG's general ones. This genome's genes are matched to them by orthology.

## Reaction sequence 1
1) IMP => Xanthosine 5'-phosphate. IMP + NAD+ + H2O <=> Xanthosine 5'-phosphate + NADH + H+ (R01130, EC 1.1.1.205). Catalysed by IMP dehydrogenase: DP0902.
2) Xanthosine 5'-phosphate => GMP. ATP + Xanthosine 5'-phosphate + Ammonia <=> AMP + Diphosphate + GMP (R01230, EC 6.3.5.2). Catalysed by GMP synthase (glutamine-hydrolysing): DP0903. Alternatively: ATP + Xanthosine 5'-phosphate + L-Glutamine + H2O <=> AMP + Diphosphate + GMP + L-Glutamate (R01231, EC 6.3.5.2). Catalysed by GMP synthase (glutamine-hydrolysing): DP0903.
3) GMP <=> GDP. ATP + GMP <=> ADP + GDP (R00332, EC 2.7.4.8). Catalysed by guanylate kinase: DP2860.
4) GDP <=> GTP. ATP + GDP <=> ADP + GTP (R00330, EC 2.7.4.6). Catalysed by nucleoside-diphosphate kinase: DP1948.

## Reaction sequence 2
1) UMP <=> UDP. ATP + UMP <=> ADP + UDP (R00158, EC 2.7.4.22). Catalysed by uridylate kinase: DP1156.
2) UDP <=> UTP. ATP + UDP <=> ADP + UTP (R00156, EC 2.7.4.6). Catalysed by nucleoside-diphosphate kinase: DP1948.
3) UTP => CTP. ATP + UTP + Ammonia <=> ADP + Orthophosphate + CTP (R00571, EC 6.3.4.2). Catalysed by CTP synthase: DP0766. Alternatively: ATP + UTP + L-Glutamine + H2O <=> ADP + Orthophosphate + CTP + L-Glutamate (R00573, EC 6.3.4.2). Catalysed by CTP synthase: DP0766.
4) CTP <=> CDP. ATP + CDP <=> ADP + CTP (R00570, EC 2.7.4.6). Catalysed by nucleoside-diphosphate kinase: DP1948.

## Reaction sequence 3
1) IMP => N6-(1,2-Dicarboxyethyl)-AMP. GTP + IMP + L-Aspartate <=> GDP + Orthophosphate + N6-(1,2-Dicarboxyethyl)-AMP (R01135, EC 6.3.4.4). Catalysed by adenylosuccinate synthase: DP1480.
2) N6-(1,2-Dicarboxyethyl)-AMP => AMP. N6-(1,2-Dicarboxyethyl)-AMP <=> Fumarate + AMP (R01083, EC 4.3.2.2). Catalysed by adenylosuccinate lyase: DP1928.
3) AMP <=> ADP. ATP + AMP <=> 2 ADP (R00127, EC 2.7.4.3). Catalysed by adenylate kinase: DP1733.
4) ADP <=> ATP. ATP + NDP <=> ADP + Nucleoside triphosphate (R00331, EC 2.7.4.6). Catalysed by nucleoside-diphosphate kinase: DP1948.

## Reaction sequence 4
1) ADP => dADP. dADP + Thioredoxin disulfide + H2O <=> Thioredoxin + ADP (R02017, EC 1.17.4.1). Catalysed by ribonucleoside-diphosphate reductase alpha chain: DP2827.
2) dADP <=> dATP. ATP + dADP <=> ADP + dATP (R01137, EC 2.7.4.6). Catalysed by nucleoside-diphosphate kinase: DP1948.
3) New starting compound: GDP => dGDP. dGDP + Thioredoxin disulfide + H2O <=> GDP + Thioredoxin (R02019, EC 1.17.4.1). Catalysed by ribonucleoside-diphosphate reductase alpha chain: DP2827.
4) dGDP <=> dGTP. ATP + dGDP <=> ADP + dGTP (R01857, EC 2.7.4.6). Catalysed by nucleoside-diphosphate kinase: DP1948.
5) New starting compound: CDP => dCDP. dCDP + Thioredoxin disulfide + H2O <=> Thioredoxin + CDP (R02024, EC 1.17.4.1). Catalysed by ribonucleoside-diphosphate reductase alpha chain: DP2827.
6) dCDP <=> dCTP. ATP + dCDP <=> ADP + dCTP (R02326, EC 2.7.4.6). Catalysed by nucleoside-diphosphate kinase: DP1948.
7) New starting compound: UDP <=> dUDP. dUDP + Thioredoxin disulfide + H2O <=> Thioredoxin + UDP (R02018, EC 1.17.4.1). Catalysed by ribonucleoside-diphosphate reductase alpha chain: DP2827.
8) dUDP <=> dUTP. ATP + dUDP <=> ADP + dUTP (R02331, EC 2.7.4.6). Catalysed by nucleoside-diphosphate kinase: DP1948.

## Reaction sequence 5
1) UDP <=> dUDP. Reaction R02018 (DP2827), as in step 7 of reaction sequence 4.
2) dUDP <=> dUTP. Reaction R02331 (DP1948), as in step 8 of reaction sequence 4.
3) dUTP => dUMP. dUTP + H2O <=> dUMP + Diphosphate (R02100, EC 3.6.1.23). Catalysed by dUTP diphosphatase: DP2607.
4) dUMP => dTMP. 5,10-Methylenetetrahydrofolate + dUMP + NADPH + H+ <=> Tetrahydrofolate + dTMP + NADP+ (R06613, EC 2.1.1.148). Catalysed by thymidylate synthase (FAD): DP2228.
5) dTMP => dTDP. ATP + dTMP <=> ADP + dTDP (R02094, EC 2.7.4.9). Catalysed by dTMP kinase: DP2809.
6) dTDP <=> dTTP. ATP + dTDP <=> ADP + dTTP (R02093, EC 2.7.4.6). Catalysed by nucleoside-diphosphate kinase: DP1948.

## Reaction sequence 6 (genes listed for only part of it)
1) AMP => IMP. Reaction R00181. No gene is listed for this step.
2) IMP => Inosine. IMP + H2O <=> Inosine + Orthophosphate (R01126, EC 3.1.3.5, 3.1.3.-). Catalysed by 5'-nucleotidase: DP1354; GMP/IMP 5'-nucleotidase: DP0283.
3) From the substrate of step 1: AMP => Adenosine. AMP + H2O <=> Adenosine + Orthophosphate (R00183, EC 3.1.3.5). Catalysed by 5'-nucleotidase: DP1354.
4) Adenosine => Inosine. Adenosine + H2O <=> Inosine + Ammonia (R01560, EC 3.5.4.4). Catalysed by adenosine deaminase: DP2081; purine-nucleoside/S-methyl-5'-thioadenosine phosphorylase / adenosine deaminase: DP0599.
5) Inosine <=> Hypoxanthine. Inosine + Orthophosphate <=> Hypoxanthine + alpha-D-Ribose 1-phosphate (R01863, EC 2.4.2.1). Catalysed by purine-nucleoside/S-methyl-5'-thioadenosine phosphorylase / adenosine deaminase: DP0599.
6) Hypoxanthine => Xanthine. Hypoxanthine + NAD+ + H2O <=> Xanthine + NADH + H+ (R01768, EC 1.17.1.4). Catalysed by xanthine dehydrogenase molybdenum-binding subunit: DP1725, coxL (DP2531); xanthine dehydrogenase YagS FAD-binding subunit: DP1724; xanthine dehydrogenase FAD-binding subunit: coxM (DP2533).
7) Xanthine => Urate. Xanthine + NAD+ + H2O <=> Urate + NADH + H+ (R02103, EC 1.17.1.4). Catalysed by xanthine dehydrogenase molybdenum-binding subunit: DP1725, coxL; xanthine dehydrogenase YagS FAD-binding subunit: DP1724; xanthine dehydrogenase FAD-binding subunit: coxM.

## Reaction sequence 7 (genes listed for only part of it)
1) GMP => Guanosine. GMP + H2O <=> Guanosine + Orthophosphate (R01227, EC 3.1.3.5, 3.1.3.-). Catalysed by 5'-nucleotidase: DP1354; GMP/IMP 5'-nucleotidase: DP0283.
2) Guanosine <=> Guanine. Guanosine + Orthophosphate <=> Guanine + alpha-D-Ribose 1-phosphate (R02147, EC 2.4.2.1). Catalysed by purine-nucleoside/S-methyl-5'-thioadenosine phosphorylase / adenosine deaminase: DP0599.
3) Guanine => Xanthine. Reaction R01676. No gene is listed for this step.
4) Xanthine => Urate. Reaction R02103 (DP1725, coxL, DP1724, coxM), as in step 7 of reaction sequence 6.

## Further reactions
  Adenine => Hypoxanthine. Adenine + H2O <=> Hypoxanthine + Ammonia (R01244, EC 3.5.4.2). Catalysed by adenine deaminase: DP1373, DP1374.
  Hypoxanthine => IMP. IMP + Diphosphate <=> Hypoxanthine + 5-Phospho-alpha-D-ribose 1-diphosphate (R01132, EC 2.4.2.8). Catalysed by hypoxanthine phosphoribosyltransferase: DP0449.
  dGTP => Deoxyguanosine. dGTP + H2O <=> Deoxyguanosine + Triphosphate (R01856, EC 3.1.5.1). Catalysed by dGTPase: DP1797.
  dGMP => Deoxyguanosine. dGMP + H2O <=> Deoxyguanosine + Orthophosphate (R01968, EC 3.1.3.5). Catalysed by 5'-nucleotidase: DP1354.
  Guanine => GMP. GMP + Diphosphate <=> Guanine + 5-Phospho-alpha-D-ribose 1-diphosphate (R01229, EC 2.4.2.22, 2.4.2.8). Catalysed by hypoxanthine phosphoribosyltransferase: DP0449; xanthine phosphoribosyltransferase: DP0680.
  dGMP <=> dGDP. ATP + dGMP <=> ADP + dGDP (R02090, EC 2.7.4.8). Catalysed by guanylate kinase: DP2860.
  Cytosine => Uracil. Cytosine + H2O <=> Uracil + Ammonia (R00974, EC 3.5.4.1). Catalysed by cytosine/creatinine deaminase: DP2354.
  Uracil => UMP. UMP + Diphosphate <=> Uracil + 5-Phospho-alpha-D-ribose 1-diphosphate (R00966, EC 2.4.2.9). Catalysed by uracil phosphoribosyltransferase: DP0672; pyrimidine operon attenuation protein / uracil phosphoribosyltransferase: DP1616.
  UMP => Uridine. UMP + H2O <=> Uridine + Orthophosphate (R00963, EC 3.1.3.5). Catalysed by 5'-nucleotidase: DP1354.
  CMP => Cytidine. CMP + H2O <=> Cytidine + Orthophosphate (R00511, EC 3.1.3.5). Catalysed by 5'-nucleotidase: DP1354.
  dCMP => dUMP. dCMP + H2O <=> dUMP + Ammonia (R01663, EC 3.5.4.12). Catalysed by dCMP deaminase: DP2271.
  dUMP => dUDP. ATP + dUMP <=> ADP + dUDP (R02098, EC 2.7.4.9). Catalysed by dTMP kinase: DP2809.
  dUMP => Deoxyuridine. dUMP + H2O <=> Deoxyuridine + Orthophosphate (R02102, EC 3.1.3.5). Catalysed by 5'-nucleotidase: DP1354.
  dCMP => Deoxycytidine. dCMP + H2O <=> Deoxycytidine + Orthophosphate (R01664, EC 3.1.3.5). Catalysed by 5'-nucleotidase: DP1354.
  dTMP => Thymidine. dTMP + H2O <=> Thymidine + Orthophosphate (R01569, EC 3.1.3.5). Catalysed by 5'-nucleotidase: DP1354.
  dTTP => dTMP. dTTP + H2O <=> dTMP + Diphosphate (R11323, EC 3.6.1.-). Catalysed by nucleoside triphosphate pyrophosphatase: DP1711.
  Adenosine <=> Adenine. Adenosine + Orthophosphate <=> Adenine + alpha-D-Ribose 1-phosphate (R01561, EC 2.4.2.1). Catalysed by purine-nucleoside/S-methyl-5'-thioadenosine phosphorylase / adenosine deaminase: DP0599.
  Xanthine => Xanthosine 5'-phosphate. Xanthosine 5'-phosphate + Diphosphate <=> Xanthine + 5-Phospho-alpha-D-ribose 1-diphosphate (R02142, EC 2.4.2.22, 2.4.2.8). Catalysed by hypoxanthine phosphoribosyltransferase: DP0449; xanthine phosphoribosyltransferase: DP0680.
  Xanthosine 5'-phosphate => Xanthosine. Xanthosine 5'-phosphate + H2O <=> Xanthosine + Orthophosphate (R02719, EC 3.1.3.5). Catalysed by 5'-nucleotidase: DP1354.
  ATP => dATP. ATP + Formate <=> dATP + CO2 + H2O (R11634, EC 1.1.98.6). Catalysed by ribonucleoside-triphosphate reductase (formate): DP0064.
  GTP => dGTP. GTP + Formate <=> dGTP + CO2 + H2O (R11633, EC 1.1.98.6). Catalysed by ribonucleoside-triphosphate reductase (formate): DP0064.
  UTP => UMP. UTP + H2O <=> UMP + Diphosphate (R00662, EC 3.6.1.-). Catalysed by nucleoside triphosphate pyrophosphatase: DP1711; UTP pyrophosphatase: DP0396.
  UTP => dUTP. UTP + Formate <=> dUTP + CO2 + H2O (R11635, EC 1.1.98.6). Catalysed by ribonucleoside-triphosphate reductase (formate): DP0064.
  CTP => CMP. CTP + H2O <=> CMP + Diphosphate (R00515, EC 3.6.1.-). Catalysed by nucleoside triphosphate pyrophosphatase: DP1711.
  CTP => dCTP. CTP + Formate <=> dCTP + CO2 + H2O (R11636, EC 1.1.98.6). Catalysed by ribonucleoside-triphosphate reductase (formate): DP0064.
  XTP => Xanthosine 5'-phosphate. XTP + H2O <=> Xanthosine 5'-phosphate + Diphosphate (R02720, EC 3.6.1.66). Catalysed by XTP/dITP diphosphohydrolase: DP0707.
  dIDP <=> dITP. ATP + dIDP <=> ADP + dITP (R03530, EC 2.7.4.6). Catalysed by nucleoside-diphosphate kinase: DP1948.
  dITP => 2'-Deoxyinosine 5'-phosphate. dITP + H2O <=> 2'-Deoxyinosine 5'-phosphate + Diphosphate (R03531, EC 3.6.1.66). Catalysed by XTP/dITP diphosphohydrolase: DP0707.
  2'-Deoxyinosine 5'-phosphate => Deoxyinosine. 2'-Deoxyinosine 5'-phosphate + H2O <=> Deoxyinosine + Orthophosphate (R12958, EC 3.1.3.5). Catalysed by 5'-nucleotidase: DP1354.
  IDP <=> ITP. ATP + IDP <=> ADP + ITP (R00722, EC 2.7.4.6). Catalysed by nucleoside-diphosphate kinase: DP1948.
  dAMP <=> dADP. ATP + dAMP <=> ADP + dADP (R01547, EC 2.7.4.3). Catalysed by adenylate kinase: DP1733.
  dAMP => Deoxyadenosine. dAMP + H2O <=> Deoxyadenosine + Orthophosphate (R02088, EC 3.1.3.5). Catalysed by 5'-nucleotidase: DP1354.
  Deoxyadenosine => Deoxyinosine. Deoxyadenosine + H2O <=> Deoxyinosine + Ammonia (R02556, EC 3.5.4.4). Catalysed by adenosine deaminase: DP2081.

Name of this pathway: Nucleotide metabolism - Desulfotalea psychrophila
KEGG pathway dps01232
Class: Pathway map

## Modules complete in this genome
  Adenine ribonucleotide biosynthesis, IMP => ADP,ATP (M00049)
  Guanine ribonucleotide biosynthesis, IMP => GDP,GTP (M00050)
  Pyrimidine ribonucleotide biosynthesis, UMP => UDP/UTP,CDP/CTP (M00052)
